Intracellular demand in Escherichia coli str. K-12 substr. MG1655
Subsystem of m9-EX_glcn_e:10.0-EX_tyr__L_e:15.0Context_Model (extrevaro/e-merlin), a genome-scale metabolic model of Escherichia coli str. K-12 substr. MG1655. It holds 3 reactions.
The model file names no subsystems; reactions are grouped by the subsystem or pathway that their identifiers have in BiGG, VMH, KEGG or MetaCyc, so a group may be only a fragment of its pathway.

Boundary reactions, cytosol, leaves the system: 5'-deoxyribose; S-Adenosyl-4-methylthio-2-oxobutanoate; (2R,4S)-2-methyl-2,3,3,4-tetrahydroxytetrahydrofuran.